Eubacterium_hallii_DSM_3353_fna_assembly_RAST_fbamodel_SEED_model (hzauzqy/Exogenous-Nutrients): Propanoate metabolism
Organism: Anaerobutyricum hallii DSM 3353
8 reactions and 19 genes.
The model file names no subsystems; reactions are grouped by the subsystem or pathway that their identifiers have in BiGG, VMH, KEGG or MetaCyc, so a group may be only a fragment of its pathway.

- CoA + 2-Oxobutyrate <-> Formate + Propionyl-CoA in the cytosol_0. propanoyl CoA formate C propanoyltransferase (EC 2.3.1.-, 2.3.1.54), encoded by COBRAProtein57 [Eubacterium_hallii_DSM_3353.fna_assembly.RAST.CDS.154] or COBRAProtein59 [Eubacterium_hallii_DSM_3353.fna_assembly.RAST.CDS.3021] or COBRAProtein60 [Eubacterium_hallii_DSM_3353.fna_assembly.RAST.CDS.319] or COBRAProtein58 [Eubacterium_hallii_DSM_3353.fna_assembly.RAST.CDS.2849].
- Phosphate + Propionyl-CoA <-> CoA + Propionyl phosphate in the cytosol_0. propanoyl CoA phosphate propanoyltransferase (EC 2.3.1.-, 2.3.1.222, 2.3.1.8), encoded by COBRAProtein66 [Eubacterium_hallii_DSM_3353.fna_assembly.RAST.CDS.56] or COBRAProtein65 [Eubacterium_hallii_DSM_3353.fna_assembly.RAST.CDS.1743].
- Glycerone-phosphate -> Phosphate + 2-Oxopropanal in the cytosol_0. glycerone phosphate phosphate lyase methylglyoxal forming (EC 4.2.3.3), encoded by COBRAProtein62 [Eubacterium_hallii_DSM_3353.fna_assembly.RAST.CDS.1250].
- 1,2-Propanediol -> H2O + Propanal in the cytosol_0. Propane-1,2-diol hydro-lyase (EC 4.2.1.28), encoded by COBRAProtein285 [Eubacterium_hallii_DSM_3353.fna_assembly.RAST.CDS.2620] or COBRAProtein287 [Eubacterium_hallii_DSM_3353.fna_assembly.RAST.CDS.2622] or COBRAProtein286 [Eubacterium_hallii_DSM_3353.fna_assembly.RAST.CDS.2621].
- H+ + NADH + Propanal <-> NAD + Optal in the cytosol_0. Propane-1,3-diol:NAD+ 1-oxidoreductase (EC 1.1.1.1, 1.1.1.202), encoded by COBRAProtein20 [Eubacterium_hallii_DSM_3353.fna_assembly.RAST.CDS.2625] or COBRAProtein21 [Eubacterium_hallii_DSM_3353.fna_assembly.RAST.CDS.920].
- H+ + D-methylmalonyl-CoA -> CO2 + Propionyl-CoA in the cytosol_0. S methylmalonyl CoA carboxy lyase propanoyl CoA forming (EC 4.1.1.41, 4.1.1.94, 7.2.4.3), encoded by COBRAProtein56 [Eubacterium_hallii_DSM_3353.fna_assembly.RAST.CDS.612] or COBRAProtein55 [Eubacterium_hallii_DSM_3353.fna_assembly.RAST.CDS.611] or COBRAProtein284 [Eubacterium_hallii_DSM_3353.fna_assembly.RAST.CDS.615].
- NAD + 1,2-Propanediol <-> H+ + NADH + L-Lactaldehyde in the cytosol_0. Propane-1,2-diol:NAD+ oxidoreductase (EC 1.1.1.77), encoded by COBRAProtein617 [Eubacterium_hallii_DSM_3353.fna_assembly.RAST.CDS.3034].
- CoA + 2 Oxidizedferredoxin + 2-Oxobutyrate -> H+ + CO2 + Propionyl-CoA + 2 Reducedferredoxin in the cytosol_0. 2-oxobutanoate:ferredoxin 2-oxidoreductase (CoA-propanoylating) (EC 1.2.7.1, 1.2.7.2), encoded by COBRAProtein35 [Eubacterium_hallii_DSM_3353.fna_assembly.RAST.CDS.330] or COBRAProtein34 [Eubacterium_hallii_DSM_3353.fna_assembly.RAST.CDS.329] or COBRAProtein33 [Eubacterium_hallii_DSM_3353.fna_assembly.RAST.CDS.328].